# Biosynthesis of cofactors - Sinorhizobium meliloti Rm41 (part 1 of 2)
KEGG pathway smi01240
Organism: Sinorhizobium meliloti Rm41 (Prokaryotes > Bacteria > Alphaproteobacteria > Sinorhizobium)
Genes are placed on KEGG's reference pathway by orthology. The organism may not use every step.
Class: Pathway map

## Cobalamin biosynthesis, aerobic, uroporphyrinogen III => precorrin 2 => cobyrinate a,c-diamide (module M00925, complete in this genome)
1. Uroporphyrinogen III => Precorrin 2. 2 S-Adenosyl-L-methionine + Uroporphyrinogen III <=> 2 S-Adenosyl-L-homocysteine + Precorrin 2 (R03194, EC 2.1.1.107). Catalysed by uroporphyrin-III C-methyltransferase / precorrin-2 dehydrogenase / sirohydrochlorin ferrochelatase: BN406_01200, BN406_05560; uroporphyrin-III C-methyltransferase: cobA (BN406_01675).
2. Precorrin 2 => Precorrin 3A. S-Adenosyl-L-methionine + Precorrin 2 <=> S-Adenosyl-L-homocysteine + Precorrin 3A + H+ (R03948, EC 2.1.1.130). Catalysed by precorrin-2/cobalt-factor-2 C20-methyltransferase: cobI (BN406_02778).
3. Precorrin 3A => Precorrin 3B. Precorrin 3A + Oxygen + NADH + H+ <=> Precorrin 3B + NAD+ + H2O (R05217, EC 1.14.13.83). Catalysed by precorrin-3B synthase: cobG (BN406_02780).
4. Precorrin 3B => Precorrin 4. S-Adenosyl-L-methionine + Precorrin 3B <=> S-Adenosyl-L-homocysteine + Precorrin 4 (R05180, EC 2.1.1.131). Catalysed by precorrin-3B C17-methyltransferase / cobalt-factor III methyltransferase: cobJ (BN406_02777).
5. Precorrin 4 => Precorrin 5. S-Adenosyl-L-methionine + Precorrin 4 <=> S-Adenosyl-L-homocysteine + Precorrin 5 (R05181, EC 2.1.1.133). Catalysed by precorrin-4/cobalt-precorrin-4 C11-methyltransferase: cobM (BN406_02774).
6. Precorrin 5 => Precorrin 6X. Precorrin 6X + Acetate + S-Adenosyl-L-homocysteine <=> Precorrin 5 + S-Adenosyl-L-methionine + H2O (R05219, EC 2.1.1.152). Catalysed by precorrin-6A synthase: cobF (BN406_02781).
7. Precorrin 6X => Precorrin 6Y. Precorrin 6Y + NADP+ <=> Precorrin 6X + NADPH + H+ (R05150, EC 1.3.1.54). Catalysed by precorrin-6A/cobalt-precorrin-6A reductase: cobK (BN406_02776).
8. Precorrin 6Y => Precorrin 8X. 2 S-Adenosyl-L-methionine + Precorrin 6Y <=> 2 S-Adenosyl-L-homocysteine + Precorrin 8X + CO2 (R05149, EC 2.1.1.132). Catalysed by precorrin-6B C5,15-methyltransferase / cobalt-precorrin-6B C5,C15-methyltransferase: cobL (BN406_02775).
9. Precorrin 8X <=> Hydrogenobyrinate (R05177, EC 5.4.99.61). Catalysed by precorrin-8X/cobalt-precorrin-8 methylmutase: cobH (BN406_02779).
10. Hydrogenobyrinate => Hydrogenobyrinate a,c diamide. Hydrogenobyrinate + 2 L-Glutamine + 2 ATP + 2 H2O <=> Hydrogenobyrinate a,c diamide + 2 Orthophosphate + 2 L-Glutamate + 2 ADP (R05224, EC 6.3.5.9). Catalysed by cobyrinic acid a,c-diamide synthase: cobB (BN406_01674).
11. Hydrogenobyrinate a,c diamide => Cob(II)yrinate a,c diamide. Hydrogenobyrinate a,c diamide + Cobalt ion + ATP + H2O <=> Cob(II)yrinate a,c diamide + Orthophosphate + ADP + H+ (R05227, EC 6.6.1.2). Catalysed by cobaltochelatase CobN: cobN (BN406_01687); cobaltochelatase CobS: cobS3 (BN406_02530); cobaltochelatase CobT: cobT3 (BN406_02529).

## Tetrahydrofolate biosynthesis, GTP => THF (module M00126, complete in this genome)
1. GTP => Formamidopyrimidine nucleoside triphosphate. GTP + H2O <=> Formamidopyrimidine nucleoside triphosphate (R00428, EC 3.5.4.16). Catalysed by GTP cyclohydrolase IA: folE (BN406_01152).
2. Formamidopyrimidine nucleoside triphosphate => 2,5-Diaminopyrimidine nucleoside triphosphate. Formamidopyrimidine nucleoside triphosphate + H2O <=> 2,5-Diaminopyrimidine nucleoside triphosphate + Formate (R05046, EC 3.5.4.16). Catalysed by GTP cyclohydrolase IA: folE.
3. 2,5-Diaminopyrimidine nucleoside triphosphate <=> 2,5-Diamino-6-(5'-triphosphoryl-3',4'-trihydroxy-2'-oxopentyl)-amino-4-oxopyrimidine (R05048, EC 3.5.4.16). Catalysed by GTP cyclohydrolase IA: folE.
4. 2,5-Diamino-6-(5'-triphosphoryl-3',4'-trihydroxy-2'-oxopentyl)-amino-4-oxopyrimidine => 7,8-Dihydroneopterin 3'-triphosphate. 7,8-Dihydroneopterin 3'-triphosphate + H2O <=> 2,5-Diamino-6-(5'-triphosphoryl-3',4'-trihydroxy-2'-oxopentyl)-amino-4-oxopyrimidine (R04639, EC 3.5.4.16). Catalysed by GTP cyclohydrolase IA: folE.
5. 7,8-Dihydroneopterin 3'-triphosphate => Dihydroneopterin phosphate. Reaction R04638. No gene is listed for this step.
6. Dihydroneopterin phosphate => 7,8-Dihydroneopterin. Reaction R04621. No gene is listed for this step.
Alternative to steps 5-6: 7,8-Dihydroneopterin 3'-triphosphate => 7,8-Dihydroneopterin. 7,8-Dihydroneopterin 3'-triphosphate + 3 H2O <=> 7,8-Dihydroneopterin + 3 Orthophosphate (R04620, EC 3.1.3.1). Catalysed by alkaline phosphatase D: BN406_02947.
7. 7,8-Dihydroneopterin => 6-(Hydroxymethyl)-7,8-dihydropterin. 7,8-Dihydroneopterin <=> Glycolaldehyde + 6-(Hydroxymethyl)-7,8-dihydropterin (R03504, EC 4.1.2.25). Catalysed by 7,8-dihydroneopterin aldolase/epimerase/oxygenase: folB (BN406_01544).
8. 6-(Hydroxymethyl)-7,8-dihydropterin => 6-Hydroxymethyl-7,8-dihydropterin diphosphate. ATP + 6-(Hydroxymethyl)-7,8-dihydropterin <=> AMP + 6-Hydroxymethyl-7,8-dihydropterin diphosphate (R03503, EC 2.7.6.3). Catalysed by 2-amino-4-hydroxy-6-hydroxymethyldihydropteridine diphosphokinase: folK (BN406_01543).
9. From the product of step 7: 6-(Hydroxymethyl)-7,8-dihydropterin => Dihydropteroate. 6-(Hydroxymethyl)-7,8-dihydropterin + 4-Aminobenzoate <=> Dihydropteroate + H2O (R03066, EC 2.5.1.15). Catalysed by dihydropteroate synthase: folP (BN406_01545).
10. From the product of step 8: 6-Hydroxymethyl-7,8-dihydropterin diphosphate => Dihydropteroate. 6-Hydroxymethyl-7,8-dihydropterin diphosphate + 4-Aminobenzoate <=> Diphosphate + Dihydropteroate (R03067, EC 2.5.1.15). Catalysed by dihydropteroate synthase: folP.
11. Dihydropteroate => Dihydrofolate. ATP + Dihydropteroate + L-Glutamate <=> ADP + Orthophosphate + Dihydrofolate (R02237, EC 6.3.2.12, 6.3.2.17). Catalysed by dihydrofolate synthase / folylpolyglutamate synthase: folC (BN406_03166).
12. Dihydrofolate <=> Tetrahydrofolate. Tetrahydrofolate + NAD+ <=> Dihydrofolate + NADH + H+ (R00936, EC 1.5.1.3). Catalysed by dihydrofolate reductase: folA (BN406_01948). Alternatively: Tetrahydrofolate + NADP+ <=> Dihydrofolate + NADPH + H+ (R00939, EC 1.5.1.3). Catalysed by dihydrofolate reductase: folA.

## Pyrimidine ribonucleotide biosynthesis, UMP => UDP/UTP,CDP/CTP (module M00052, complete in this genome)
1. UMP <=> UDP. ATP + UMP <=> ADP + UDP (R00158, EC 2.7.4.22). Catalysed by uridylate kinase: pyrH (BN406_01229).
2. UDP <=> UTP. ATP + UDP <=> ADP + UTP (R00156, EC 2.7.4.6). Catalysed by nucleoside-diphosphate kinase: ndk (BN406_00899).
3. UTP => CTP. ATP + UTP + Ammonia <=> ADP + Orthophosphate + CTP (R00571, EC 6.3.4.2). Catalysed by CTP synthase: pyrG (BN406_01172). Alternatively: ATP + UTP + L-Glutamine + H2O <=> ADP + Orthophosphate + CTP + L-Glutamate (R00573, EC 6.3.4.2). Catalysed by CTP synthase: pyrG.
4. CTP <=> CDP. ATP + CDP <=> ADP + CTP (R00570, EC 2.7.4.6). Catalysed by nucleoside-diphosphate kinase: ndk.

## NAD biosynthesis, aspartate => quinolinate => NAD (module M00115, complete in this genome)
1. L-Aspartate => Iminoaspartate. L-Aspartate + Oxygen <=> Iminoaspartate + Hydrogen peroxide (R00481, EC 1.4.3.16). Catalysed by L-aspartate oxidase: nadB (BN406_00830).
2. Iminoaspartate => Quinolinate. Quinolinate + 2 H2O + Orthophosphate <=> Iminoaspartate + Glycerone phosphate (R04292, EC 2.5.1.72). Catalysed by quinolinate synthase: nadA (BN406_00829).
3. Quinolinate => Nicotinate D-ribonucleotide. Nicotinate D-ribonucleotide + Diphosphate + CO2 <=> Quinolinate + 5-Phospho-alpha-D-ribose 1-diphosphate (R03348, EC 2.4.2.19). Catalysed by nicotinate-nucleotide pyrophosphorylase (carboxylating): nadC (BN406_00831).
4. Nicotinate D-ribonucleotide => Deamino-NAD+. ATP + Nicotinate D-ribonucleotide <=> Diphosphate + Deamino-NAD+ (R03005, EC 2.7.7.18). Catalysed by nicotinate-nucleotide adenylyltransferase: nadD (BN406_02960).
5. Deamino-NAD+ => NAD+. ATP + Deamino-NAD+ + Ammonia <=> AMP + Diphosphate + NAD+ (R00189, EC 6.3.1.5). Catalysed by NAD+ synthase: nadE (BN406_01580), nadE (BN406_05343).

## Coenzyme A biosynthesis, pantothenate => CoA (module M00120, complete in this genome)
1. Pantothenate => D-4'-Phosphopantothenate. ATP + Pantothenate <=> ADP + D-4'-Phosphopantothenate (R03018, EC 2.7.1.33). Catalysed by type I pantothenate kinase: coaA (BN406_03183).
2. D-4'-Phosphopantothenate => (R)-4'-Phosphopantothenoyl-L-cysteine. CTP + D-4'-Phosphopantothenate + L-Cysteine <=> CMP + Diphosphate + (R)-4'-Phosphopantothenoyl-L-cysteine (R04231, EC 6.3.2.5). Catalysed by phosphopantothenoylcysteine decarboxylase / phosphopantothenate---cysteine ligase: dfp (BN406_03490).
3. (R)-4'-Phosphopantothenoyl-L-cysteine => Pantetheine 4'-phosphate. (R)-4'-Phosphopantothenoyl-L-cysteine <=> Pantetheine 4'-phosphate + CO2 (R03269, EC 4.1.1.36). Catalysed by phosphopantothenoylcysteine decarboxylase / phosphopantothenate---cysteine ligase: dfp.
4. Pantetheine 4'-phosphate => Dephospho-CoA. ATP + Pantetheine 4'-phosphate <=> Diphosphate + Dephospho-CoA (R03035, EC 2.7.7.3). Catalysed by pantetheine-phosphate adenylyltransferase: coaD (BN406_01316).
5. Dephospho-CoA => CoA. ATP + Dephospho-CoA <=> ADP + CoA (R00130, EC 2.7.1.24). Catalysed by dephospho-CoA kinase: coaE (BN406_03140).

## Molybdenum cofactor biosynthesis, GTP => molybdenum cofactor (module M00880, complete in this genome)
1. GTP => (8S)-3',8-Cyclo-7,8-dihydroguanosine 5'-triphosphate. GTP + S-Adenosyl-L-methionine + Reduced acceptor <=> (8S)-3',8-Cyclo-7,8-dihydroguanosine 5'-triphosphate + 5'-Deoxyadenosine + L-Methionine + Acceptor (R09394, EC 4.1.99.22). Catalysed by GTP 3',8-cyclase: moaA (BN406_01598).
2. (8S)-3',8-Cyclo-7,8-dihydroguanosine 5'-triphosphate => Precursor Z. (8S)-3',8-Cyclo-7,8-dihydroguanosine 5'-triphosphate + H2O <=> Precursor Z + Diphosphate (R11372, EC 4.6.1.17). Catalysed by cyclic pyranopterin monophosphate synthase: moaC (BN406_01414).
3. Precursor Z => Molybdopterin. Precursor Z + 2 Thiocarboxy-[sulfur-carrier protein] <=> Molybdopterin + 2 Sulfur-carrier protein (R09395, EC 2.8.1.12). Catalysed by molybdopterin synthase catalytic subunit: moaE (BN406_00903).
4. Molybdopterin => Adenylated molybdopterin. ATP + Molybdopterin <=> Diphosphate + Adenylated molybdopterin (R09726, EC 2.7.7.75). Catalysed by molybdopterin adenylyltransferase: moaB (BN406_00497).
5. Adenylated molybdopterin => Molybdoenzyme molybdenum cofactor. Adenylated molybdopterin + Molybdate <=> Molybdoenzyme molybdenum cofactor + AMP + H2O (R09735, EC 2.10.1.1). Catalysed by molybdopterin molybdotransferase: moeA (BN406_01415).

## Adenine ribonucleotide biosynthesis, IMP => ADP,ATP (module M00049, complete in this genome)
1. IMP => N6-(1,2-Dicarboxyethyl)-AMP. GTP + IMP + L-Aspartate <=> GDP + Orthophosphate + N6-(1,2-Dicarboxyethyl)-AMP (R01135, EC 6.3.4.4). Catalysed by adenylosuccinate synthase: purA (BN406_02585).
2. N6-(1,2-Dicarboxyethyl)-AMP => AMP. N6-(1,2-Dicarboxyethyl)-AMP <=> Fumarate + AMP (R01083, EC 4.3.2.2). Catalysed by adenylosuccinate lyase: purB (BN406_01500).
3. AMP => ADP. ATP + AMP <=> 2 ADP (R00127, EC 2.7.4.3). Catalysed by adenylate kinase: adk (BN406_01108).
4. ADP => ATP. ATP + NDP <=> ADP + Nucleoside triphosphate (R00331, EC 2.7.4.6). Catalysed by nucleoside-diphosphate kinase: ndk.

## C1-unit interconversion, prokaryotes (module M00140, complete in this genome)
1. Tetrahydrofolate => 5,10-Methylenetetrahydrofolate. 5,10-Methylenetetrahydrofolate + Glycine + H2O <=> Tetrahydrofolate + L-Serine (R00945, EC 2.1.2.1). Catalysed by glycine hydroxymethyltransferase: glyA1 (BN406_00943).
2. 5,10-Methylenetetrahydrofolate <=> 5,10-Methenyltetrahydrofolate. 5,10-Methylenetetrahydrofolate + NADP+ <=> 5,10-Methenyltetrahydrofolate + NADPH (R01220, EC 1.5.1.5). Catalysed by methylenetetrahydrofolate dehydrogenase (NADP+) / methenyltetrahydrofolate cyclohydrolase: folD2 (BN406_00309), folD1 (BN406_03215).
3. 5,10-Methenyltetrahydrofolate <=> 10-Formyltetrahydrofolate. 5,10-Methenyltetrahydrofolate + H2O <=> 10-Formyltetrahydrofolate + H+ (R01655, EC 3.5.4.9). Catalysed by methylenetetrahydrofolate dehydrogenase (NADP+) / methenyltetrahydrofolate cyclohydrolase: folD2, folD1.
4. 10-Formyltetrahydrofolate => Tetrahydrofolate. Tetrahydrofolate + Formate + ATP <=> ADP + Orthophosphate + 10-Formyltetrahydrofolate (R00943, EC 6.3.4.3). Catalysed by formate--tetrahydrofolate ligase: fhs (BN406_02238).

## Lipoic acid biosynthesis, plants and bacteria, octanoyl-ACP => dihydrolipoyl-E2/H (module M00881, complete in this genome)
1. Octanoyl-[acp] => [Lipoyl-carrier protein E2]-N6-octanoyl-L-lysine. Octanoyl-[acp] + Lipoyl-carrier protein E2 <=> [Lipoyl-carrier protein E2]-N6-octanoyl-L-lysine + Acyl-carrier protein (R12427, EC 2.3.1.181). Catalysed by lipoyl(octanoyl) transferase: lipB (BN406_01127).
2. [Lipoyl-carrier protein E2]-N6-octanoyl-L-lysine => Enzyme N6-(dihydrolipoyl)lysine. [Lipoyl-carrier protein E2]-N6-octanoyl-L-lysine + [Fe-S] cluster scaffold protein carrying a [4Fe-4S]2+ cluster + 2 S-Adenosyl-L-methionine + 2 Reduced [2Fe-2S] ferredoxin + 8 H+ <=> Enzyme N6-(dihydrolipoyl)lysine + [Fe-S] cluster scaffold protein + 2 Hydrogen sulfide + 4 Fe2+ + 2 L-Methionine + 2 5'-Deoxyadenosine + 2 Oxidized [2Fe-2S] ferredoxin (R12423, EC 2.8.1.8). Catalysed by lipoyl synthase: lipA (BN406_01185), lipA1 (BN406_06655), lipA3 (BN406_06803).
3. From the substrate of step 1: Octanoyl-[acp] => [Glycine cleavage system H]-N6-octanoyl-L-lysine. Octanoyl-[acp] + Glycine cleavage system H <=> [Glycine cleavage system H]-N6-octanoyl-L-lysine + Acyl-carrier protein (R12428, EC 2.3.1.181). Catalysed by lipoyl(octanoyl) transferase: lipB.
4. [Glycine cleavage system H]-N6-octanoyl-L-lysine => Dihydrolipoylprotein. [Glycine cleavage system H]-N6-octanoyl-L-lysine + [Fe-S] cluster scaffold protein carrying a [4Fe-4S]2+ cluster + 2 S-Adenosyl-L-methionine + 2 Reduced [2Fe-2S] ferredoxin + 8 H+ <=> Dihydrolipoylprotein + [Fe-S] cluster scaffold protein + 2 Hydrogen sulfide + 4 Fe2+ + 2 L-Methionine + 2 5'-Deoxyadenosine + 2 Oxidized [2Fe-2S] ferredoxin (R12424, EC 2.8.1.8). Catalysed by lipoyl synthase: lipA, lipA1, lipA3.

## Glutathione biosynthesis, glutamate => glutathione (module M00118, complete in this genome)
1. L-Glutamate => gamma-L-Glutamyl-L-cysteine. ATP + L-Glutamate + L-Cysteine <=> ADP + Orthophosphate + gamma-L-Glutamyl-L-cysteine (R00894, EC 6.3.2.2). Catalysed by glutamate---cysteine ligase: gsh1 (BN406_00427).
2. gamma-L-Glutamyl-L-cysteine => Glutathione. ATP + gamma-L-Glutamyl-L-cysteine + Glycine <=> ADP + Orthophosphate + Glutathione (R00497, EC 6.3.2.3). Catalysed by glutathione synthase: gshB (BN406_03469), gshB2 (BN406_05639).

## Cobalamin biosynthesis, anaerobic, uroporphyrinogen III => sirohydrochlorin => cobyrinate a,c-diamide (module M00924, partly present)
1. Uroporphyrinogen III => Precorrin 2. Reaction R03194 (BN406_01200, BN406_05560, cobA), as in step 1 of module M00925.
2. Precorrin 2 => Sirohydrochlorin. Precorrin 2 + NAD+ <=> Sirohydrochlorin + NADH + H+ (R03947, EC 1.3.1.76). Catalysed by uroporphyrin-III C-methyltransferase / precorrin-2 dehydrogenase / sirohydrochlorin ferrochelatase: BN406_01200, BN406_05560.
3. Sirohydrochlorin => Cobalt-sirohydrochlorin. Reaction R05807. No gene is listed for this step.
4. Cobalt-sirohydrochlorin => Cobalt-factor III. Cobalt-sirohydrochlorin + S-Adenosyl-L-methionine <=> Cobalt-factor III + S-Adenosyl-L-homocysteine (R05808, EC 2.1.1.151). Catalysed by precorrin-2/cobalt-factor-2 C20-methyltransferase: cobI.
5. Cobalt-factor III => Cobalt-precorrin 4. S-Adenosyl-L-methionine + Cobalt-factor III + Reduced acceptor <=> S-Adenosyl-L-homocysteine + Cobalt-precorrin 4 + Acceptor (R11580, EC 2.1.1.272). Catalysed by precorrin-3B C17-methyltransferase / cobalt-factor III methyltransferase: cobJ.
6. Cobalt-precorrin 4 => Cobalt-precorrin 5A. Cobalt-precorrin 4 + S-Adenosyl-L-methionine <=> Cobalt-precorrin 5A + S-Adenosyl-L-homocysteine (R05810, EC 2.1.1.271). Catalysed by precorrin-4/cobalt-precorrin-4 C11-methyltransferase: cobM.
7. Cobalt-precorrin 5A => Cobalt-precorrin 5B. Cobalt-precorrin 5A + H2O <=> Cobalt-precorrin 5B + Acetaldehyde (R07772, EC 3.7.1.12). Catalysed by cobalt-precorrin 5A hydrolase: cobE (BN406_01676).
8. Cobalt-precorrin 5B => Cobalt-precorrin 6. Reaction R07773. No gene is listed for this step.
9. Cobalt-precorrin 6 => Cobalt-dihydro-precorrin 6. Cobalt-precorrin 6 + NADH + H+ <=> Cobalt-dihydro-precorrin 6 + NAD+ (R05812, EC 1.3.1.106). Catalysed by precorrin-6A/cobalt-precorrin-6A reductase: cobK.
10. Cobalt-dihydro-precorrin 6 => Cobalt-precorrin 7. Cobalt-dihydro-precorrin 6 + S-Adenosyl-L-methionine <=> Cobalt-precorrin 7 + S-Adenosyl-L-homocysteine + CO2 (R07774, EC 2.1.1.196). Catalysed by precorrin-6B C5,15-methyltransferase / cobalt-precorrin-6B C5,C15-methyltransferase: cobL.
11. Cobalt-precorrin 7 => Cobalt-precorrin 8. Cobalt-precorrin 7 + S-Adenosyl-L-methionine <=> Cobalt-precorrin 8 + S-Adenosyl-L-homocysteine (R07775, EC 2.1.1.289). Catalysed by precorrin-6B C5,15-methyltransferase / cobalt-precorrin-6B C5,C15-methyltransferase: cobL.
12. Cobalt-precorrin 8 <=> Cobyrinate (R05814, EC 5.4.99.60). Catalysed by precorrin-8X/cobalt-precorrin-8 methylmutase: cobH.
13. Cobyrinate => Cob(II)yrinate a,c diamide. Cobyrinate + 2 L-Glutamine + 2 ATP + 2 H2O <=> Cob(II)yrinate a,c diamide + 2 L-Glutamate + 2 ADP + 2 Orthophosphate (R05815, EC 6.3.5.11). Catalysed by cobyrinic acid a,c-diamide synthase: cobB.

## Heme biosynthesis, plants and bacteria, glutamate => heme (module M00121, partly present)
1. L-Glutamate => L-Glutamyl-tRNA(Glu). tRNA(Glu) + L-Glutamate + ATP <=> L-Glutamyl-tRNA(Glu) + Diphosphate + AMP (R05578, EC 6.1.1.17). Catalysed by glutamyl-tRNA synthetase: gltX (BN406_02759).
2. L-Glutamyl-tRNA(Glu) => (S)-4-Amino-5-oxopentanoate. Reaction R04109. No gene is listed for this step.
3. (S)-4-Amino-5-oxopentanoate => 5-Aminolevulinate. 5-Aminolevulinate <=> (S)-4-Amino-5-oxopentanoate (R02272, EC 5.4.3.8). Catalysed by glutamate-1-semialdehyde 2,1-aminomutase: BN406_04023, BN406_06745.
4. 5-Aminolevulinate => Porphobilinogen. 2 5-Aminolevulinate <=> Porphobilinogen + 2 H2O (R00036, EC 4.2.1.24). Catalysed by porphobilinogen synthase: hemB (BN406_00939).
5. Porphobilinogen => Hydroxymethylbilane. 4 Porphobilinogen + H2O <=> Hydroxymethylbilane + 4 Ammonia (R00084, EC 2.5.1.61). Catalysed by hydroxymethylbilane synthase: hemC (BN406_02935).
6. Hydroxymethylbilane => Uroporphyrinogen III. Hydroxymethylbilane <=> Uroporphyrinogen III + H2O (R03165, EC 4.2.1.75). Catalysed by uroporphyrinogen-III synthase: hemD (BN406_02936).
7. Uroporphyrinogen III => Coproporphyrinogen III. Uroporphyrinogen III <=> Coproporphyrinogen III + 4 CO2 (R03197, EC 4.1.1.37). Catalysed by uroporphyrinogen decarboxylase: hemE (BN406_03136).
8. Coproporphyrinogen III => Protoporphyrinogen IX. Coproporphyrinogen III + Oxygen <=> Protoporphyrinogen IX + 2 CO2 + 2 H2O (R03220, EC 1.3.3.3). Catalysed by coproporphyrinogen III oxidase: hemF (BN406_01560). Alternatively: Coproporphyrinogen III + 2 S-Adenosyl-L-methionine <=> Protoporphyrinogen IX + 2 CO2 + 2 L-Methionine + 2 5'-Deoxyadenosine (R06895, EC 1.3.98.3). Catalysed by oxygen-independent coproporphyrinogen III oxidase: hemN (BN406_04410).
9. Protoporphyrinogen IX => Protoporphyrin. Protoporphyrinogen IX + 3 Acceptor <=> Protoporphyrin + 3 Reduced acceptor (R12605, EC 1.3.99.-). Catalysed by protoporphyrinogen IX oxidase: BN406_03135.
10. Protoporphyrin => Heme. Protoporphyrin + Fe2+ <=> Heme + 2 H+ (R00310, EC 4.98.1.1). Catalysed by protoporphyrin/coproporphyrin ferrochelatase: hemH (BN406_02661).

## Cobalamin biosynthesis, cobyrinate a,c-diamide => cobalamin (module M00122, partly present)
1. Cob(II)yrinate a,c diamide => Adenosyl cobyrinate a,c diamide. 2 ATP + 2 Cob(II)yrinate a,c diamide + [Reduced NADPH---hemoprotein reductase] <=> 2 Triphosphate + 2 Adenosyl cobyrinate a,c diamide + [Oxidized NADPH---hemoprotein reductase] (R12184, EC 2.5.1.17). Catalysed by cob(I)alamin adenosyltransferase: BN406_02499; cob(I)alamin adenosyltransferase: cobO (BN406_01686).
2. Adenosyl cobyrinate a,c diamide => Adenosyl cobyrinate hexaamide. Adenosyl cobyrinate a,c diamide + 4 L-Glutamine + 4 ATP + 4 H2O <=> Adenosyl cobyrinate hexaamide + 4 L-Glutamate + 4 Orthophosphate + 4 ADP (R05225, EC 6.3.5.10). Catalysed by adenosylcobyric acid synthase: cobQ (BN406_01693).
3. Adenosyl cobyrinate hexaamide => Adenosyl cobinamide. ATP + Adenosyl cobyrinate hexaamide + (R)-1-Aminopropan-2-ol <=> ADP + Orthophosphate + Adenosyl cobinamide (R07302, EC 6.3.1.10). Catalysed by cobalamin biosynthesis protein CobC: cobC (BN406_01673); adenosylcobinamide-phosphate synthase: cobD (BN406_01672).
4. Adenosyl cobinamide => Adenosyl cobinamide phosphate. Adenosyl cobinamide + ATP <=> Adenosyl cobinamide phosphate + ADP (R05221, EC 2.7.1.156). Catalysed by adenosylcobinamide kinase / adenosylcobinamide-phosphate guanylyltransferase: cobU (BN406_01689). Alternatively: Adenosyl cobinamide + GTP <=> Adenosyl cobinamide phosphate + GDP (R06558, EC 2.7.1.156). Catalysed by adenosylcobinamide kinase / adenosylcobinamide-phosphate guanylyltransferase: cobU.
Alternative to steps 3-4: Adenosyl cobyrinate hexaamide => Adenosyl cobinamide phosphate. Adenosyl cobyrinate hexaamide + D-1-Aminopropan-2-ol O-phosphate + ATP <=> Adenosyl cobinamide phosphate + ADP + Orthophosphate (R06529, EC 6.3.1.10). Catalysed by cobalamin biosynthesis protein CobC: cobC; adenosylcobinamide-phosphate synthase: cobD.
5. Adenosyl cobinamide phosphate => Adenosine-GDP-cobinamide. Adenosyl cobinamide phosphate + GTP <=> Adenosine-GDP-cobinamide + Diphosphate (R05222, EC 2.7.7.62). Catalysed by adenosylcobinamide kinase / adenosylcobinamide-phosphate guanylyltransferase: cobU.
6. New starting compound: Dimethylbenzimidazole => N1-(5-Phospho-alpha-D-ribosyl)-5,6-dimethylbenzimidazole. Nicotinate D-ribonucleotide + Dimethylbenzimidazole <=> Nicotinate + N1-(5-Phospho-alpha-D-ribosyl)-5,6-dimethylbenzimidazole + H+ (R04148, EC 2.4.2.21). Catalysed by nicotinate-nucleotide--dimethylbenzimidazole phosphoribosyltransferase: cobT1 (BN406_01617).
7. N1-(5-Phospho-alpha-D-ribosyl)-5,6-dimethylbenzimidazole => alpha-Ribazole. Reaction R04594. No gene is listed for this step.
8. Adenosine-GDP-cobinamide + alpha-Ribazole => Cobamide coenzyme. Cobamide coenzyme + GMP <=> Adenosine-GDP-cobinamide + alpha-Ribazole (R05223, EC 2.7.8.26). Catalysed by adenosylcobinamide-GDP ribazoletransferase: cobS1 (BN406_01618).

## Riboflavin biosynthesis, plants and bacteria, GTP => riboflavin/FMN/FAD (module M00125, partly present)
1. GTP => 2,5-Diamino-6-(5-phospho-D-ribosylamino)pyrimidin-4(3H)-one. GTP + 4 H2O <=> Formate + 2,5-Diamino-6-(5-phospho-D-ribosylamino)pyrimidin-4(3H)-one + 2 Orthophosphate (R00425, EC 3.5.4.25). Catalysed by 3,4-dihydroxy 2-butanone 4-phosphate synthase / GTP cyclohydrolase II: RIBBA (BN406_00557).
2. 2,5-Diamino-6-(5-phospho-D-ribosylamino)pyrimidin-4(3H)-one => 5-Amino-6-(5'-phosphoribosylamino)uracil. 2,5-Diamino-6-(5-phospho-D-ribosylamino)pyrimidin-4(3H)-one + H2O <=> 5-Amino-6-(5'-phosphoribosylamino)uracil + Ammonia (R03459, EC 3.5.4.26). Catalysed by diaminohydroxyphosphoribosylaminopyrimidine deaminase / 5-amino-6-(5-phosphoribosylamino)uracil reductase: ribD (BN406_00945).
3. 5-Amino-6-(5'-phosphoribosylamino)uracil => 5-Amino-6-(5'-phospho-D-ribitylamino)uracil. 5-Amino-6-(5'-phospho-D-ribitylamino)uracil + NADP+ <=> 5-Amino-6-(5'-phosphoribosylamino)uracil + NADPH + H+ (R03458, EC 1.1.1.193). Catalysed by diaminohydroxyphosphoribosylaminopyrimidine deaminase / 5-amino-6-(5-phosphoribosylamino)uracil reductase: ribD.
4. 5-Amino-6-(5'-phospho-D-ribitylamino)uracil => 5-Amino-6-(1-D-ribitylamino)uracil. Reaction R07280. No gene is listed for this step.
